UNASSIGNED in an organism or community that the file does not name
Subsystem of reduced_model_S13 (LewisLabUCSD/iCHO3K), a genome-scale metabolic model of an organism or community that the file does not name. It holds 100 reactions and 521 genes.

1. thiosulfate cyanide transsulfurase (TSCTS)
   H+ + thiosulfate + hydrogen cyanide <-> sulfurous acid + thiocyanate  (mitochondrion)
   Genes: Tst

2. Cyanide sulfurtransferase, mitochondrial (CYANSTm), EC 2.8.1.1
   thiosulfate + hydrogen cyanide <-> H+ + sulfite + thiocyanate  (mitochondrion)
   Genes: Tst

3. oxalosuccinate carboxy-lyase (r0082), EC 1.1.1.42
   H+ + oxalatosuccinate(3-) <-> 2-oxoglutarate + co2  (cytosol)
   Genes: Idh1 or LOC100761102

4. Pyruvate dehydrogenase (lipoamide) (r0383), EC 1.2.4.1
   pyruvate + H+ + lipoamide c8h15nos2 -> co2 + s-acetyldihydrolipoamide  (mitochondrion)
   Genes: Pdhx and (Pdha1 or LOC100772790) and Pdhb

5. Pyruvate dehydrogenase (dihydrolipoamide acetyltransferase) (r0555), EC 2.3.1.12, 2.3.1.168
   CoA + s-acetyldihydrolipoamide -> acetyl-coa + dihydrolipoamide c8h17nos2  (mitochondrion)
   Genes: Dlat

6. Oxoglutarate dehydrogenase (dihydrolipoamide S-succinyltransferase) (r0556), EC 2.3.1.61
   succinyl-coa + dihydrolipoamide c8h17nos2 <-> CoA + s-succinyldihydrolipoamide  (mitochondrion)
   Genes: Dlst

7. isocitrate dehydrogenase (NAD) (r0425)
   NAD+ + isocitrate <-> H+ + NADH + oxalatosuccinate(3-)  (mitochondrion)
   Genes: Idh3a and Idh3b and Idh3g

8. oxalosuccinate carboxy-lyase (mitochondrial) (r0083), EC 1.1.1.42
   H+ + oxalatosuccinate(3-) <-> 2-oxoglutarate + co2  (mitochondrion)
   Genes: Idh2 or LOC100764431

9. 2-oxoglutarate:[dihydrolipoyllysine-residue succinyltransferase]-lipoyllysine 2-oxidoreductase (decarboxylating, acceptor-succinylating) EC:1.2.4.2 (r0384)
   H+ + 2-oxoglutarate + lipoamide c8h15nos2 -> co2 + s-succinyldihydrolipoamide  (mitochondrion)
   Genes: Ogdh

10. Isocitrate:NADP+ oxidoreductase (decarboxylating) Citrate cycle (TCA cycle) EC:1.1.1.42 (r0423)
   NADP+ + isocitrate <-> H+ + NADPH + oxalatosuccinate(3-)  (mitochondrion)
   Genes: Idh1 or Idh2

11. Glyceraldehyde oxidoreductase (NADP), mitochondrial (r0246), EC 1.1.1.2, 1.1.1.21, 1.1.1.372
   NADP+ + glycerol -> H+ + NADPH + d-glyceraldehyde  (mitochondrion)
   Genes: Akr1a1 or Akr1b1

12. Alcohol dehydrogenase (glycerol), mitochondria (r0393), EC 1.2.1.3
   h2o + NAD+ + d-glyceraldehyde -> 2 H+ + NADH + d-glycerate  (mitochondrion)
   Genes: LOC100757658 or Aldh2 or Aldh1b1 or Aldh9a1 or Aldh7a1

13. ATP:(R)-glycerate 3-phosphotransferase Glycine, serine and threonine metabolism EC:2.7.1.31 (r0340)
   atp c10h12n5o13p3 + d-glycerate -> H+ + adp c10h12n5o10p2 + 3-phospho-d-glycerate  (mitochondrion)
   Genes: Glyctk

14. 2-Amino-4-hydroxy-6-(erythro-1,2,3-trihydroxypropyl) dihydropteridine triphosphate 7,8-8,9-dihydrolase (AHDTDTDH)
   4 H+ + h2o + 2-amino-4-hydroxy-6-(erythro-1,2,3-trihydroxypropyl)dihydropteridine triphosphate <-> 2,5-diamino-6-(5-triphosphoryl-3,4-trihydroxy-2-oxopentyl)- amino-4-oxopyrimidine  (cytosol)

15. GTP 7,8-8,9-dihydrolase (GTPDHH)
   4 H+ + 2,5-diaminopyrimidine nucleoside triphosphate <-> 2,5-diamino-6-(5-triphosphoryl-3,4-trihydroxy-2-oxopentyl)- amino-4-oxopyrimidine  (cytosol)
   Genes: Ca5a or Ca5b or LOC100752607 or Ca6 or Ca9 or Ca4 or Ca14 or LOC100761433 or Ca8 or Ca7 or Ca13 or Ca1 or Ca12 or Ca3 or Ca2

16. alcohol dehydrogenase (methanol) (ALCD1), EC 1.1.1.244
   NAD+ + methanol <-> H+ + NADH + formaldehyde  (cytosol)
   Genes: LOC100767633 or LOC100756617 or LOC100760081 or LOC100767061 or Adh7 or Adh5 or Adhfe1 or LOC100773005

17. S-(hydroxymethyl)glutathione synthase (r1377)
   reduced glutathione + formaldehyde <-> s-(hydroxymethyl)glutathione(1-)  (cytosol)

18. S-(hydroxymethyl)glutathione dehydrogenase (r1378)
   NAD+ + s-(hydroxymethyl)glutathione(1-) <-> H+ + NADH + s-formylglutathione  (cytosol)
   Genes: Adh5

19. ATPase (ATAx)
   h2o + atp c10h12n5o13p3 -> H+ + adp c10h12n5o10p2 + phosphate  (peroxisome)
   Genes: Atad1

20. catalase A, peroxisomal (CATp), EC 1.11.1.21, 1.11.1.6
   2 hydrogen peroxide -> 2 h2o + o2  (peroxisome)
   Genes: Cat

21. Deoxyhypusine Synthase (DHPS)
   spermidine + l-lysinium(1+) <-> 2 H+ + 1 3 diaminopropane c3h12n2 + deoxyhypusine  (cytosol)
   Genes: Dhps

22. flavin reductase (NADPH) (FADRx2), EC 1.5.1.30, 1.5.1.45
   H+ + NADPH + FAD -> NADP+ + FADH2  (cytosol)
   Genes: Blvrb or Blvra

23. NADH:ferricytochrome-b5 oxidoreductase (FCYTOB5OXRr)
   NADH + 2 ferricytochrome b5 -> H+ + NAD+ + 2 ferrocytochrome b5  (endoplasmic reticulum)
   Genes: LOC100773531 or LOC100752211 or LOC100765093

24. NADPH:ferricytochrome-b5 oxidoreductase (FCYTOB5OXRyr)
   NADPH + 2 ferricytochrome b5 -> H+ + NADP+ + 2 ferrocytochrome b5  (endoplasmic reticulum)
   Genes: LOC100760537

25. Ferredoxin:NADP+ Oxidoreductase (HMR_7741)
   H+ + NADP+ + 2 reduced <-> NADPH + 2 oxidized  (mitochondrion)
   Genes: Fdxr

26. Propanoate:CoA Synthase, mitochondrial (PCSm)
   2 H+ + atp c10h12n5o13p3 + propionate (n-c3:0) -> diphosphate + propinol adenylate  (mitochondrion)
   Genes: Acss2 or Aacs

27. Propinol adenylate:CoA ligase (AMP-forming) (r0221)
   CoA + propinol adenylate <-> 2 H+ + propanoyl-coa + amp c10h12n5o7p  (mitochondrion)
   Genes: Acss2 or Aacs

28. Propanoyl Coenzyme A: (Acceptor) 2, 3-Oxidoreductase (r0683)
   ubiquinone-10 + propanoyl-coa -> ubiquinol-10 + acryloyl-coa(4-)  (mitochondrion)
   Genes: Acadm

29. inorganic triphosphatase (PPA2), EC 3.6.1.25
   h2o + inorganic triphosphate -> H+ + diphosphate + phosphate  (cytosol)

30. inorganic diphosphatase, endoplasmic reticulum (PPAer), EC 3.6.1.1
   h2o + diphosphate -> H+ + 2 phosphate  (endoplasmic reticulum)
   Genes: G6pc2 or G6pc3 or G6pc1

31. inorganic diphosphatase, nuclear (PPAn), EC 3.6.1.1
   h2o + diphosphate -> H+ + 2 phosphate  (nucleus)
   Genes: Lhpp

32. Peroxidase (multiple substrates) (PRDX), EC 1.11.1.21, 1.11.1.6, 1.11.1.7
   hydrogen peroxide + methanol -> 2 h2o + formaldehyde  (cytosol)
   Genes: Prdx6 or Epx

33. R group phosphotase 1 (R_group_phosphotase_1)
   atp c10h12n5o13p3 + CoA + rtotal c -> amp c10h12n5o7p + diphosphate + rtotalcoa c  (cytosol)

34. R group phosphotase 3 (R_group_phosphotase_3)
   atp c10h12n5o13p3 + CoA + r total 3 position -> amp c10h12n5o7p + diphosphate + rtotal3coa c  (cytosol)

35. Succinyl Coenzyme A:Glycine C-Succinyl-Transferase (Decarboxylating) (r0196)
   glycine + succinyl-coa <-> CoA + 2-amino-3-oxoadipate  (mitochondrion)
   Genes: Alas1 or Alas2

36. Succinyl Coenzyme A:Glycine C-Succinyl-Transferase (Decarboxylating) (r0517)
   H+ + 2-amino-3-oxoadipate <-> co2 + 5-amino-4-oxopentanoate  (mitochondrion)
   Genes: Alas1 or Alas2

37. citrate hydro-lyase Citrate cycle (TCA cycle) / Glyoxylate and dicarboxylate metabolism EC:4.2.1.4 (r0317)
   citrate <-> h2o + cis-aconitate(3-); (1z)-prop-1-ene-1,2,3-tricarboxylat  (mitochondrion)
   Genes: Aco2 or Aco1

38. isocitrate hydro-lyase Citrate cycle (TCA cycle) / Glyoxylate and dicarboxylate metabolism EC:4.2.1.3 (r0426)
   isocitrate <-> h2o + cis-aconitate(3-); (1z)-prop-1-ene-1,2,3-tricarboxylat  (mitochondrion)
   Genes: Aco2 or Aco1

39. Lactose 6-phosphate galactohydrolase (r0380)
   h2o + lactose-6p <-> phosphate + lactose c12h22o11  (extracellular space)
   Genes: Glb1

40. Alcohol dehydrogenase (glycerol) (r0392)
   h2o + NAD+ + d-glyceraldehyde -> 2 H+ + NADH + d-glycerate  (cytosol)
   Genes: LOC100757658 or Aldh2 or Aldh1b1 or Aldh9a1 or Aldh7a1

41. Phosphofructokinase (s7p) (r0408)
   atp c10h12n5o13p3 + sedoheptulose 7-phosphate -> H+ + adp c10h12n5o10p2 + sedoheptulose 1,7-bisphosphate(4-)  (cytosol)
   Genes: Pfkp or Pfkl or Pfkm

42. Sedoheptulose 1,7-bisphosphate:D-glyceraldehyde-3-phosphate-lyase (r0407)
   sedoheptulose 1,7-bisphosphate(4-) <-> dihydroxyacetone phosphate + d-erythrose 4-phosphate  (cytosol)
   Genes: Aldoa or Aldob or Aldoc

43. Phosphofructokinase (s7p:UTP) (r0409)
   Uridine 5'-triphosphate + sedoheptulose 7-phosphate -> H+ + udp c9h11n2o12p2 + sedoheptulose 1,7-bisphosphate(4-)  (cytosol)
   Genes: Pfkp or Pfkl or Pfkm

44. Isocitrate:NADP+ oxidoreductase (decarboxylating) Citrate cycle (TCA cycle) EC:1.1.1.42 (r0424)
   isocitrate + NADP+ <-> H+ + NADPH + oxalatosuccinate(3-)  (peroxisome)
   Genes: Idh1 or Idh2

45. oxalosuccinate carboxy-lyase (peroxisomal) (r0084), EC 1.1.1.42
   H+ + oxalatosuccinate(3-) <-> 2-oxoglutarate + co2  (peroxisome)
   Genes: Idh1 or LOC100761102

46. Aldehyde:NADP+ oxidoreductase Phenylalanine metabolism EC:1.2.1.5 (r0548), EC 1.2.1.19
   h2o + NADP+ + phenylacetaldehyde <-> 2 H+ + NADPH + phenylacetic acid  (mitochondrion)
   Genes: Aldh1b1 or Aldh2 or Aldh4a1 or Aldh5a1 or Aldh6a1 or LOC100755596 or LOC100757371 or Aldh1a3

47. Aldehyde dehydrogenase (phenylacetaldehyde, NAD) (r0546), EC 1.2.1.39, 1.2.1.5
   h2o + NAD+ + phenylacetaldehyde <-> 2 H+ + NADH + phenylacetic acid  (mitochondrion)
   Genes: Aldh1a3 or LOC100755596 or LOC100761706 or LOC100768654 or LOC100757658 or LOC100757371 or LOC100768367 or Aldh7a1 or Aldh9a1 or Aldh3b2 or Aldh1a2 or LOC100756470 or Aldh8a1

48. Galactosylglycerol galactohydrolase (r0627), EC 3.2.1.22
   h2o + galactosylglycerol <-> d-galactose + glycerol  (extracellular space)
   Genes: Gla

49. D-Galactosyl-N-acetyl-D-galactosaminyl-(N-acetylneuraminyl)-D- galactosyl-D-glucosylceramide galactohydrolase EC:3.2.1.23 (r1411)
   h2o + gm1-pool <-> d-galactose + gm2-pool  (extracellular space)
   Genes: Glb1

50. (5-Glutamyl)-peptide:amino-acid 5-glutamyltransferase (r0648), EC 2.3.2.2
   H+ + l-glutamate(1-) + 3-Cyano-L-alanine <-> h2o + gamma-glutamyl-beta-cyanoalanine  (extracellular space)
   Genes: Ggt1 or Ggt5 or Ggt6 or Ggt7

51. (5-Glutamyl)-peptide:amino-acid 5-glutamyltransferase (r0649), EC 2.3.2.2
   H+ + l-glutamate(1-) + 3-Cyano-L-alanine <-> co2 + h2o + gamma-glutamyl-3-aminopropiononitrile  (extracellular space)
   Genes: Ggt1 or Ggt5 or Ggt6 or Ggt7

52. 3-Ketolactose galactohydrolase (r0737), EC 3.2.1.23
   h2o + 3-ketolactose <-> d-glucose + 3-keto-beta-d-galactose  (extracellular space)
   Genes: Glb1

53. 3,4-Dihydroxymandelaldehyde:NAD+ oxidoreductase Tyrosine metabolism EC:1.2.1.5 (r0752)
   h2o + NAD+ + 3,4-dihydroxymandelaldehyde <-> 2 H+ + NADH + 3,4-dihydroxymandelate  (mitochondrion)
   Genes: Aldh2 or LOC100757371 or Aldh1b1 or LOC100755596 or Aldh1a3

54. 3,4-Dihydroxymandelaldehyde:NADP+ oxidoreductase Tyrosine metabolism EC:1.2.1.5 (r0753)
   h2o + NADP+ + 3,4-dihydroxymandelaldehyde <-> 2 H+ + NADPH + 3,4-dihydroxymandelate  (mitochondrion)
   Genes: LOC100755596 or LOC100757371 or Aldh3b2 or Aldh1a3

55. 3-Methoxy-4-hydroxyphenylacetaldehyde:NAD+ oxidoreductase (r0754), EC 1.2.1.5
   h2o + NAD+ + 3-methoxy-4-hydroxyphenylacetaldehyde <-> 2 H+ + NADH + homovanillate  (mitochondrion)
   Genes: LOC100755596 or LOC100757371 or Aldh3b2 or Aldh1a3

56. 3-Methoxy-4-hydroxyphenylacetaldehyde:NADP+ oxidoreductase Tyrosine metabolism EC:1.2.1.5 (r0755)
   h2o + NADP+ + 3-methoxy-4-hydroxyphenylacetaldehyde <-> 2 H+ + NADPH + homovanillate  (mitochondrion)
   Genes: Aldh2 or LOC100757371 or Aldh1b1 or LOC100755596 or Aldh1a3

57. 3-Methoxy-4-hydroxyphenylglycolaldehyde:NAD+ oxidoreductase Tyrosine metabolism EC:1.2.1.5 (r0756)
   h2o + NAD+ + 3-methoxy-4-hydroxyphenylglycolaldehyde <-> 2 H+ + NADH + 3-methoxy-4-hydroxymandelate  (mitochondrion)
   Genes: Aldh2 or LOC100757371 or Aldh1b1 or LOC100755596 or Aldh1a3

58. 3-Methoxy-4-hydroxyphenylglycolaldehyde:NADP+ oxidoreductase Tyrosine metabolism EC:1.2.1.5 (r0757)
   h2o + NADP+ + 3-methoxy-4-hydroxyphenylglycolaldehyde <-> 2 H+ + NADPH + 3-methoxy-4-hydroxymandelate  (mitochondrion)
   Genes: Aldh2 or LOC100757371 or Aldh1b1 or LOC100755596 or Aldh1a3

59. Formamidopyrimidine nucleoside triphosphate 7,8-8,9-dihydrolase (r0775), EC 3.5.4.16
   h2o + formamidopyrimidine nucleoside triphosphate <-> 5 H+ + formate + 2,5-diaminopyrimidine nucleoside triphosphate  (cytosol)
   Genes: Gch1

60. 3-Hydroxy-2-Methylpropanoyl Coenzyme A Hydrolase (r0779)
   h2o + 3-hydroxyisobutyryl coenzyme a -> CoA + H+ + 3-hydroxy-2-methylpropanoate  (mitochondrion)
   Genes: Hibch

61. L-Proline: (Acceptor) Oxidoreductase (r1453)
   l-proline + ubiquinol-10 <-> 5 H+ + 1-pyrroline-5-carboxylate + ubiquinone-10  (mitochondrion)
   Genes: Prodh

62. RE0383 (RE0383C)
   NADP+ + l-gulonate <-> H+ + NADPH + d-glucuronate  (cytosol)
   Genes: Akr1a1 or Akr1b1

63. RE0702 (RE0702C)
   H+ + hydrogen peroxide + thiocyanate <-> h2o + hypothiocyanite  (cytosol)
   Genes: Lpo

64. RE2513 (RE2513C), EC 1.11.2.2
   H+ + hydrogen peroxide + chloride <-> h2o + hypochlorous acid  (cytosol)
   Genes: Tpo or Prdx6

65. RE2541 (RE2541L)
   h2o + gama-cehc-glucuronide <-> H+ + d-glucuronate + gama-carboxyethyl-hydroxychroman  (lysosome)
   Genes: Gusb

66. RE3381 (RE3381L)
   h2o + alpha-cehc-glucuronide <-> H+ + d-glucuronate + alpha-Cehc  (lysosome)
   Genes: Gusb

67. NAD(P)H quinone dehydrogenase 1 (TRDR2)
   H+ + NADPH + ubiquinone-10 -> NADP+ + ubiquinol-10  (cytosol)
   Genes: Txnrd1 or Nqo1

68. NAD(P)H quinone dehydrogenase 2 (TRDR3)
   H+ + NADH + ubiquinone-10 -> NAD+ + ubiquinol-10  (cytosol)
   Genes: Txnrd1 or Nqo1

69. 2-Oxoadipate:lipoamde 2-oxidoreductase(decarboxylating and acceptor-succinylating) (r0451), EC 1.2.4.2
   H+ + lipoamide c8h15nos2 + 2 oxoadipate c6h6o5 -> co2 + s-glutaryldihydrolipoamide  (mitochondrion)
   Genes: Ogdh or Ogdhl or Dhtkd1

70. Glutaryl-CoA:dihydrolipoamide S-succinyltransferase Lysine degradation EC:2.3.1.61 (r0557)
   CoA + s-glutaryldihydrolipoamide -> dihydrolipoamide c8h17nos2 + glutaryl coenzyme a  (mitochondrion)
   Genes: Dlst

71. (S)-Methylmalonate semialdehyde:NAD+ oxidoreductase (r0642), EC 1.2.1.3
   h2o + NAD+ + 2-methyl-3-oxopropanoate <-> 2 H+ + NADH + methylmalonate  (cytosol)
   Genes: LOC100757658 or Aldh2 or Aldh1b1 or Aldh9a1 or Aldh7a1

72. (S)-Methylmalonate semialdehyde:oxygen oxidoreductase (r0644), EC 1.2.3.1
   h2o + o2 + 2-methyl-3-oxopropanoate -> H+ + hydrogen peroxide + methylmalonate  (cytosol)
   Genes: LOC100765484 or LOC113830655

73. Spontaneous reaction (r0795)
   h2o + hydroxidodioxidosulfidosulfate(1-) -> 2 H+ + sulfate + hydrosulfide  (cytosol)

74. [Pyruvate Dehydrogenase (Lipoamide)]-Phosphate Phosphohydrolase (HMR_9516)
   h2o + [pyruvate dehydrogenase (acetyl-transferring)] phosphate -> phosphate + [pyruvate dehydrogenase (acetyl-transferring)]  (cytosol)
   Genes: Pdp1 or Pdp2

75. ATP:[Pyruvate Dehydrogenase (Lipoamide)] Phosphotransferase (HMR_9517)
   atp c10h12n5o13p3 + [pyruvate dehydrogenase (acetyl-transferring)] -> H+ + adp c10h12n5o10p2 + [pyruvate dehydrogenase (acetyl-transferring)] phosphate  (cytosol)
   Genes: Pdk4 or Pdk2 or Pdk3 or Pdk1

76. Non-Specific Serine/Threonine Protein Kinase (HMR_9577)
   atp c10h12n5o13p3 + protein -> adp c10h12n5o10p2 + phosphoprotein  (cytosol)
   Genes: Camkk1 or Prkar2b or Map3k14 or Map3k9 or Cdkl3 or Mark4 or Cdkl5 or Camk1g or Dyrk4 or Map4k3 or Clk1 or Prkch or Vrk2 or Map2k3 or Dapk2 or Trio or Mapk9 or Eif2ak2 or Cdk14 or Camk2b or Riok2 or Cdk17 or Wnk1 or Hipk2 or Pkn2 or Map2k4 or Slk or Prkcq or Cdk13 or LOC100756860 or Rock1 or Mast4 or Mapk6 or Tesk2 or Csnk2a2 or Map4k4 or LOC100773612 or Myo3b or Prkaca or Rps6ka6 or Speg or Mark2 or Stk10 or Map3k13 or Nuak1 or Mark3 or Map2k7 or Pak3 or Araf or Mok or Stk17b or Ulk2 or Map3k4 or Mast2 or Eif2ak1 or Nlk or Aurka or Mapkapk5 or Irak3 or Map3k20 or Trpm7 or Map3k1 or LOC100757928 or Srpk1 or Cdc7 or Mast3 or Mknk2 or Mapk1 or Cdkl1 or Vrk1 or Rps6ka5 or Sgk2 or Stk4 or Csnk2a1 or Pak5 or Riok3 or Pim2 or Cdk16 or Stk24 or Mapk3 or Sgk3 or Ripk2 or Ikbkb or Stk3 or Map4k1 or Dmpk or Vrk3 or Aurkc or Dyrk1b or Akt2 or Prkd2 or Mast1 or Cdk6 or Prkag2 or Limk1 or Tgfbr1 or Tesk1 or Mapk8 or Bmpr1a or Map3k8 or Prkar1a or LOC100771767 or LOC100754361 or Hipk3 or Camkk2 or Mak or Mapk14 or Stk38 or Cilk1 or Prpf4b or Ttk or Cert1 or Clk4 or Csnk1a1 or Prkar2a or Mapkapk3 or Acvr2b or Nek4 or Acvr1 or Stk16 or Pask or Stk25 or Prkd3 or Aak1 or Mark1 or Akt3 or Cdk18 or Nek2 or Rps6ka1 or Stk11 or Sgk1 or Trpm6 or Nek6 or Nek9 or Mastl or Acvr2a or Cit or Pkn1 or Cdk2 or Acvr1c or Riok1 or Gtf2f1 or Stk35 or Wnk4 or Prkcg or Map2k2 or Dyrk2 or Pkmyt1 or Eif2ak4 or Ripk3 or Prkcsh or Stk33 or Pak4 or Map3k10 or Pnck or Lats1 or Prkab2 or Raf1 or Prkaa1 or Cdk8 or Dstyk or Dclk1 or Csnk1g2 or Cdk7 or Irak2 or Camk1 or Rock2 or Ern2 or Stk26 or Taok3 or Srpk2 or Map3k7 or Amhr2 or Acvr1b or Nek3 or Rps6kc1 or Cdk9 or Prpf4 or Ripk1 or Nek1 or Map2k5 or LOC100758984 or Cdk15 or LOC100774629 or Cdkl2 or Acvrl1 or Map3k12 or Tssk4 or Pdpk1 or Mink1 or Csnk1d or Mapk4 or Hunk or Akt1 or Plk4 or Map3k6 or Prkacb or Ikbke or Dyrk3 or Map3k21 or Cdc42bpa or Plk2 or Mylk4 or Tlk2 or Cask or Taf1 or Camk2g or Pak1 or LOC100754226 or Chek1 or Taok2 or Lats2 or Csnk1g3 or Nek7 or Uhmk1 or Camk4 or Stk32b or Prkca or Lrrk1 or Tnik or Cdk19 or Cdk20 or Mapk13 or LOC100754771 or Smg1 or Dyrk1a or Braf or Pink1 or Pskh1 or LOC100757073 or LOC100757365 or Pkn3 or Taok1 or Sik3 or Nek8 or Rps6ka4 or Prkaa2 or Tssk3 or Mapkapk2 or Hipk1 or Stk36 or Tgfbr2 or Nuak2 or Prkci or Snrk or Prkcd or Cdk5 or Fastk or Wnk2 or Melk or Stk32c or Ilk or Wee1 or Mapk7 or Prkcb or Plk1 or Cdk12 or Dapk3 or Ulk4 or Map4k2 or Pbk or Mlkl or Stk32a or Bub1 or Map3k2 or Sik2 or Cdk1 or Dclk2 or Prkce or Cdc42bpg or Eif2ak3 or Mos or Map3k11 or Plk3 or Brsk2 or Atr or Rps6kb2 or Clk2 or Ulk1 or Rps6ka3 or Ern1 or Gak or Aurkb or Clk3 or Pak2 or Map3k15 or Mapk15 or Aatk or Limk2 or Camk1d or Ripk4 or LOC100770091 or Chek2 or Prkx or Irak1 or Prkd1 or Srpk3 or Cdk10 or Mapk11 or Bcr or Mapk12 or Prkar1b or Sbk1 or Stk31 or Pik3r4 or Wnk3 or Dapk1 or Nek5 or Map3k5 or Irak4 or Pim3 or Tlk1 or Stk39 or Cdc42bpb or Map3k3 or Bmpr2 or Stk19 or Csnk2b or Cdkl4 or Tssk2 or Stk38l or Tssk1b or Chuk or LOC100766643 or Wee2 or LOC100773089 or Cdk3

77. Phosphoprotein Phosphohydrolase (HMR_9578)
   h2o + phosphoprotein -> phosphate + protein  (cytosol)
   Genes: LOC100761879 or Phlpp2 or Ctdp1 or Ppp2r3a or Ppp2r2c or LOC100760949 or Dusp12 or Phlpp1 or Ssh1 or Ppef1 or Ppm1f or Cdkn3 or Ppm1a or Ppp2cb or Ppp3cb or Ptpmt1 or Dusp16 or Epm2a or Dusp22 or Ppm1g or Ppp6c or Ppp1r3c or Dusp1 or Dusp4 or Ppp3cc or Rpap2 or Styxl1 or Dusp9 or Ppp1r1b or Ilkap or Dusp26 or Ppp1r1a or Ppp2r1b or Ppm1b or Dusp5 or LOC100752571 or Dusp6 or Ssh2 or Dusp10 or Dusp11 or Ctdsp1 or Ctdspl or Dusp15 or Ppp4c or Ppp1r3a or Ppp2r2b or Dusp2 or Dusp23 or Dusp14 or Dusp19 or Ppm1k or Dusp7 or Ppm1m or Ublcp1 or Dusp18 or Ppm1d or Ppp1ca or Ssh3 or Ppm1e or Ctdsp2 or Ppp1r2 or Dusp8 or Dusp28 or Dusp29 or LOC100755361 or Styxl2 or Ppp1cb or Ppp3r1 or Ppp2r2a or Pgam5

78. NADH:Ferricytochrome-B5 Oxidoreductase (r0023)
   NADH + 2 ferricytochrome b5 -> H+ + NAD+ + 2 ferrocytochrome b5  (cytosol)
   Genes: LOC100773531 or LOC100752211 or LOC100765093

79. Steroyl Coenzyme A, Hydrogen-Donor:Oxygen Oxidoreductase Polyunsaturated Fatty Acid Biosynthesis (r0511)
   2 H+ + o2 + stearoyl-coa (n-c18:0coa) + 2 ferrocytochrome b5 -> 2 h2o + octadecenoyl-coa (n-c18:1coa) + 2 ferricytochrome b5  (cytosol)
   Genes: LOC100750890 or Scd5

80. EC:2.3.1.26 (r1164)
   chsterol c + palmitoyl-coa (n-c16:0coa) -> CoA + cholesterol-ester-palm  (endoplasmic reticulum)
   Genes: Soat1 or Soat2

81. EC:3.1.1.13 (r1172)
   h2o + cholesterol-ester-palm -> H+ + chsterol c + hexadecanoate (n-c16:0)  (endoplasmic reticulum)
   Genes: Lipa or Cel

82. EC:2.3.1.26 (r1165)
   chsterol c + trans-hexadec-2-enoyl-coa -> CoA + cholesterol-ester-palmn  (endoplasmic reticulum)
   Genes: Soat1 or Soat2

83. EC:3.1.1.13 (r1174)
   h2o + cholesterol-ester-palmn -> H+ + chsterol c + hexadecenoate (n-c16:1)  (endoplasmic reticulum)
   Genes: Lipa or Cel or Soat1 or Soat2

84. Sterol O-Acyltransferase (r1166)
   chsterol c + stearoyl-coa (n-c18:0coa) -> CoA + cholest-5-en-3beta-yl octadecanoate  (endoplasmic reticulum)
   Genes: Soat1 or Soat2

85. Sterol Esterase (r1175)
   h2o + cholest-5-en-3beta-yl octadecanoate -> H+ + chsterol c + octadecanoate (n-c18:0)  (endoplasmic reticulum)
   Genes: Lipa or Cel

86. EC:2.3.1.26 (r1167)
   chsterol c + octadecenoyl-coa (n-c18:1coa) -> CoA + cholesterol-ester-ol  (endoplasmic reticulum)
   Genes: Soat1 or Soat2

87. EC:3.1.1.13 (r1177)
   h2o + cholesterol-ester-ol -> H+ + chsterol c + octadecenoate (n-c18:1)  (endoplasmic reticulum)
   Genes: Soat1 or Soat2 or Lipa or Cel

88. EC:2.3.1.26 (r1168)
   chsterol c + linoleic coenzyme a -> CoA + Cholesteryl linoleate  (endoplasmic reticulum)
   Genes: Soat1 or Soat2

89. EC:3.1.1.13 (r1179)
   h2o + Cholesteryl linoleate -> H+ + chsterol c + Linoleic Acid  (endoplasmic reticulum)
   Genes: Soat1 or Soat2 or Lipa or Cel

90. EC:2.3.1.26 (r1169)
   chsterol c + gamma-linolenoyl-coa -> CoA + cholesterol-ester-ala  (endoplasmic reticulum)
   Genes: Soat1 or Soat2

91. EC:3.1.1.13 (r1181)
   h2o + cholesterol-ester-ala -> H+ + chsterol c + alpha-linolenic acid, c18:3, n-3  (endoplasmic reticulum)
   Genes: Soat1 or Soat2 or Lipa or Cel

92. EC:2.3.1.26 (r1170)
   chsterol c + gamma-linolenoyl-coa -> CoA + cholesterol-ester-gla  (endoplasmic reticulum)
   Genes: Soat1 or Soat2

93. EC:3.1.1.13 (r1182)
   h2o + cholesterol-ester-gla -> H+ + chsterol c + gamma-linolenic acid  (endoplasmic reticulum)
   Genes: Soat1 or Soat2 or Lipa or Cel

94. EC:2.3.1.26 (r1171)
   chsterol c + c20:4-coa -> CoA + cholesteryl arachidonate, cholesterol-ester (20:4, delta 5,8,11,14)  (endoplasmic reticulum)
   Genes: Soat1 or Soat2

95. EC:3.1.1.13 (r1183)
   h2o + cholesteryl arachidonate, cholesterol-ester (20:4, delta 5,8,11,14) -> H+ + chsterol c + arachidonic acid  (endoplasmic reticulum)
   Genes: Soat1 or Soat2 or Lipa or Cel

96. EC:2.3.1.26 (SOAT3)
   chsterol c + 9-octadecenoyl-coa; cis-9-octadecenoyl-coa -> CoA + cholesterol-ester-ol  (endoplasmic reticulum)
   Genes: Soat1 or Soat2

97. 2-Deoxyuridine 5-Diphosphate:Oxidized-Thioredoxin 2-Oxidoreductase (r1431)
   h2o + dadp c10h12n5o9p2 + oxidized thioredoxin -> adp c10h12n5o10p2 + reduced thioredoxin  (mitochondrion)
   Genes: Rrm2b and Rrm1 and Rrm2

98. NADPH:Oxidized-Thioredoxin Oxidoreductase (r1433)
   NADP+ + reduced thioredoxin -> H+ + NADPH + oxidized thioredoxin  (mitochondrion)
   Genes: Txnrd2 or Txnrd1

99. N-Acyl-O-Acetylneuraminate O-Acetylesterase (SIAACTE)
   h2o + n-acetyl-7-o-acetylneuraminate -> 2 H+ + acetate + n-acetylneuraminate  (cytosol)
   Genes: Siae

100. sialate O-acetyltransferase (SIAOACET)
   H+ + acetyl-coa + n-acetylneuraminate -> CoA + n-acetyl-7-o-acetylneuraminate  (cytosol)
   Genes: Casd1